De Novo Triacylglycerol Biosynthesis TG(20:0/18:3(6Z,9Z,12Z)/14:1(9Z)) (SMP0019229, PW020104)

Organism: Homo sapiens
Category: Metabolite Pathway / Metabolic

Reactions and transport:
1. NADH + Dihydroxyacetone phosphate + Hydrogen Ion => NAD + Glycerol 3-phosphate; catalysed by Glycerol-3-phosphate dehydrogenase [NAD(+)], cytoplasmic (GPD1)
2. Eicosanoyl-CoA + Glycerol 3-phosphate => Coenzyme A + LPA(20:0/0:0); catalysed by Glycerol-3-phosphate acyltransferase 1, mitochondrial (GPAM)
3. LPA(20:0/0:0) + gamma-Linolenoyl-CoA => Coenzyme A + PA(20:0/18:3(6Z,9Z,12Z)); catalysed by 1-acyl-sn-glycerol-3-phosphate acyltransferase alpha (AGPAT1)
4. Water + PA(20:0/18:3(6Z,9Z,12Z)) => Phosphate + DG(20:0/18:3(6Z,9Z,12Z)/0:0); catalysed by Phosphatidate phosphatase LPIN1 (LPIN1)
5. Myristoleoyl-CoA + DG(20:0/18:3(6Z,9Z,12Z)/0:0) => Coenzyme A + TG(20:0/18:3(6Z,9Z,12Z)/14:1(9Z)); catalysed by Diacylglycerol O-acyltransferase 1 (DGAT1)

Linked pathways:
Glycolysis via Dihydroxyacetone phosphate

Proteins:
Glycerol-3-phosphate acyltransferase 1, mitochondrial (GPAM, Q9HCL2); Glycerol-3-phosphate dehydrogenase [NAD(+)], cytoplasmic (GPD1, P21695); 1-acyl-sn-glycerol-3-phosphate acyltransferase alpha (AGPAT1, Q99943); Diacylglycerol O-acyltransferase 1 (DGAT1, O75907); Phosphatidate phosphatase LPIN1 (LPIN1, Q14693)

Metabolites:
Coenzyme A; DG(20:0/18:3(6Z,9Z,12Z)/0:0); Dihydroxyacetone phosphate; Eicosanoyl-CoA; Glycerol 3-phosphate; Hydrogen Ion; LPA(20:0/0:0); Myristoleoyl-CoA; NAD; NADH; PA(20:0/18:3(6Z,9Z,12Z)); Phosphate; TG(20:0/18:3(6Z,9Z,12Z)/14:1(9Z)); Water; gamma-Linolenoyl-CoA

Summary:
A triglyceride (TG, triacylglycerol, TAG, or triacylglyceride) is an ester derived from glycerol and three fatty acids. Triglycerides are the main constituents of body fat in humans and other animals, as well as vegetable fat. They are also present in the blood to enable the bidirectional transference of adipose fat and blood glucose from the liver, and are a major component of human skin oils. (Wikipedia) De novo biosynthesis of triglycerides is also known as the phosphatidic acid pathway, and it is mainly associated with the liver and adipose tissue. All membrane-localized enzymes are coloured dark green in the image. First, dihydroxyacetone phosphate (or glycerone phosphate) from glycolysis is used by the cytosolic enzyme glycerol-3-phosphate dehydrogenase [NAD(+)] to synthesize sn-glycerol 3-phosphate. Second, the mitochondrial outer membrane enzyme glycerol-3-phosphate acyltransferase esterifies an acyl-group to the sn-1 position of sn-glycerol 3-phosphate to form 1-acyl-sn-glycerol 3-phosphate (lysophosphatidic acid or LPA). The next three steps are localized to the endoplasmic reticulum membrane. The enzyme 1-acyl-sn-glycerol-3-phosphate acyltransferase converts LPA into phosphatidic acid (1,2-diacyl-sn-glycerol 3-phosphate) by esterifying an acyl-group to the sn-2 position of the glycerol backbone. Next, magnesium-dependent phosphatidate phosphatase catalyzes the conversion of phosphatidic acid into diacylglycerol. Last, the enzyme diacylglycerol O-acyltransferase synthesizes triacylglycerol from diacylglycerol and a fatty acyl-CoA.

References:
PMID 18238778, PMID 21873652, PMID 16214399, PMID 8944226, PMID 24549054, PMID 7772607, PMID 14702039, PMID 17974005